Pathway: Sulfur cycle - Musicola paradisiaca
KEGG pathway dda01320
Organism: Musicola paradisiaca (Prokaryotes > Bacteria > Enterobacteria > Musicola)
Projected from a reference pathway through KEGG orthologs, so not all of it need apply to this organism.
Class: Pathway map

Sulfur is one of the six most common chemical elements CHNOPS that constitute living organisms. This map shows a biogeochemical cycle of sulfur compounds and how different microorganisms are responsible for chemical transformations under different environments including atmospheric, hydrospheric and lithospheric environments. Details of chemical reactions and responsible enzymes are shown in map00920 for Sulfur metabolism. Here chemical transformations are represented by KEGG modules, including sulfur reduction from elemental sulfur to hydrogen sulfide by sulfur-reducing bacteria and archaea, sulfide oxidation from hydrogen sulfide to elemental sulfur by sulfur-oxidizing phototrophs, sulfur oxidataion from thiosulfate to sulfate by sulfur-oxidizing chemotrophs, dissimilatory sulfate reduction by sulfate-reducing bacteria and archaea, and assimilatory sulfate reduction by both prokaryotes and eukaryotes excluding animals.

## Assimilatory sulfate reduction, sulfate => H2S (module M00176, complete in this genome)
Step 1: Sulfate => Adenylyl sulfate. ATP + Sulfate <=> Diphosphate + Adenylyl sulfate (R00529, EC 2.7.7.4). Catalysed by sulfate adenylyltransferase subunit 1: Dd703_0863; sulfate adenylyltransferase subunit 2: Dd703_0862.
Step 2: Adenylyl sulfate => 3'-Phosphoadenylyl sulfate. ATP + Adenylyl sulfate <=> ADP + 3'-Phosphoadenylyl sulfate (R00509, EC 2.7.1.25). Catalysed by adenylylsulfate kinase: Dd703_0864.
Step 3: 3'-Phosphoadenylyl sulfate => Sulfite. Thioredoxin + 3'-Phosphoadenylyl sulfate <=> Thioredoxin disulfide + Sulfite + Adenosine 3',5'-bisphosphate (R02021, EC 1.8.4.8). Catalysed by phosphoadenosine phosphosulfate reductase: Dd703_0860.
Step 4: Sulfite => Hydrogen sulfide. Hydrogen sulfide + 3 NADP+ + 3 H2O <=> Sulfite + 3 NADPH + 3 H+ (R00858, EC 1.8.1.2). Catalysed by sulfite reductase (NADPH) flavoprotein alpha-component: Dd703_0858; sulfite reductase (NADPH) hemoprotein beta-component: Dd703_0859.

## Further reactions
- Hydrogen sulfide => L-Cysteine. O-Acetyl-L-serine + Hydrogen sulfide <=> L-Cysteine + Acetate (R00897, EC 2.5.1.47). Catalysed by cysteine synthase: Dd703_2166, Dd703_2869.

## Modules complete in this genome
- Cysteine biosynthesis, serine => cysteine (M00021)
- Assimilatory sulfate reduction, sulfate => H2S (M00176)
